# Dioxin degradation - Bacillus cereus ATCC 10987
KEGG pathway bca00621
Organism: Bacillus cereus ATCC 10987 (Prokaryotes > Bacteria > Bacilli > Bacillus)
Genes are placed on KEGG's reference pathway by orthology. The organism may not use every step.
Class: Metabolism > Xenobiotics biodegradation and metabolism

[Reactions]
* 2-Hydroxy-2,4-pentadienoate => 4-Hydroxy-2-oxopentanoate. 2-Hydroxy-2,4-pentadienoate + H2O <=> 4-Hydroxy-2-oxopentanoate (R02601, EC 4.2.1.80). Catalysed by 2-keto-4-pentenoate hydratase: BCE_2155.
* 4-Hydroxy-2-oxopentanoate => Pyruvate + Acetaldehyde. Acetaldehyde + Pyruvate <=> 4-Hydroxy-2-oxopentanoate (R00750, EC 4.1.3.39). Catalysed by 4-hydroxy 2-oxovalerate aldolase: BCE_2157.
* Acetaldehyde => Acetyl-CoA. Acetaldehyde + CoA + NAD+ <=> Acetyl-CoA + NADH + H+ (R00228, EC 1.2.1.10). Catalysed by acetaldehyde dehydrogenase: BCE_2156.
* 2-Hydroxymuconate <=> gamma-Oxalocrotonate (R03966, EC 5.3.2.6). Catalysed by 4-oxalocrotonate tautomerase: BCE_2159, BCE_5507.
* gamma-Oxalocrotonate => 2-Hydroxy-2,4-pentadienoate. gamma-Oxalocrotonate <=> 2-Hydroxy-2,4-pentadienoate + CO2 (R02602, EC 4.1.1.77). Catalysed by 2-oxo-3-hexenedioate decarboxylase: BCE_2158.
